One subsystem of Prokaryote_Universal (emmamglass/reconstructor), a genome-scale metabolic model of an organism or community that the file does not name: 3 reactions.
The model file names no subsystems; reactions are grouped by the subsystem or pathway that their identifiers have in BiGG, VMH, KEGG or MetaCyc, so a group may be only a fragment of its pathway.

reaction | equation | compartment | EC | gene rule | PMID
S-(Hydroxymethyl)Mycothiol:Nad+ Oxidoreductase | NAD + (1S,2R,3R,4S,5S,6R)-2,3,4,5,6-pentahydroxycyclohexyl 2-{[N-acetyl-S-(hydroxymethyl)-L-cysteinyl]amino}-2-deoxy-alpha-D-glucopyranoside ⇌ NADH + H+ + S-Formylmycothiol | cytosol | 1.1.1.306 | - | -
RXN1G-129 | H2O + S-Formylmycothiol ⇌ Formate + H+ + Mycothiol | cytosol | - | - | -
RXN-6581 | Formaldehyde + Mycothiol ⇌ (1S,2R,3R,4S,5S,6R)-2,3,4,5,6-pentahydroxycyclohexyl 2-{[N-acetyl-S-(hydroxymethyl)-L-cysteinyl]amino}-2-deoxy-alpha-D-glucopyranoside | cytosol | - | - | -

Subsystem: methanol oxidation to carbon dioxide